Alanine, aspartate and glutamate metabolism in an organism or community that the file does not name
Subsystem of FNEB6-bin-3 (celawson87/reverseEcology), a genome-scale metabolic model of an organism or community that the file does not name. It holds 9 reactions and 12 genes.
The model file names no subsystems; reactions are grouped by the subsystem or pathway that their identifiers have in BiGG, VMH, KEGG or MetaCyc, so a group may be only a fragment of its pathway.

- H2O + O2 + L-Aspartate => NH3 + H2O2 + Oxaloacetate in the cytosol. L-Aspartic acid:oxygen oxidoreductase (deaminating) (EC 1.4.3.16, 1.4.3.2), encoded by FNEB6-bin-3_CDS_2221.
- 2-Oxoglutarate + L-Aspartate <=> L-Glutamate + Oxaloacetate in the cytosol. L-Aspartate:2-oxoglutarate aminotransferase (EC 2.6.1.1), encoded by FNEB6-bin-3_CDS_1756 or FNEB6-bin-3_CDS_1388.
- L-Glutamine + D-fructose-6-phosphate <=> L-Glutamate + D-Glucosamine phosphate in the cytosol. L glutamine D fructose 6 phosphate isomerase deaminating (EC 2.6.1.16), encoded by FNEB6-bin-3_CDS_2711 or FNEB6-bin-3_CDS_1488.
- 2-Oxoglutarate + GABA <=> L-Glutamate + 4-Oxobutanoate in the cytosol. 4-Aminobutanoate:2-oxoglutarate aminotransferase (EC 2.6.1.19), encoded by FNEB6-bin-3_CDS_1403 or FNEB6-bin-3_CDS_61.
- ATP + NH3 + L-Glutamate => ADP + Phosphate + L-Glutamine + H+ in the cytosol. L-Glutamate:ammonia ligase (ADP-forming) (EC 6.3.1.2), encoded by FNEB6-bin-3_CDS_2131.
- NADP + 2 L-Glutamate <=> NADPH + 2-Oxoglutarate + L-Glutamine + H+ in the cytosol. L-Glutamate:NADP+ oxidoreductase (transaminating) (EC 1.4.1.13), encoded by FNEB6-bin-3_CDS_1521.
- H2O + 2 ATP + CO2 + NH3 <=> 2 ADP + Phosphate + 3 H+ + Carbamoylphosphate in the cytosol. Carbon dioxide ammonia ligase ADP forming carbamate phosphorylating (EC 6.3.4.16, 6.3.4.16-), encoded by FNEB6-bin-3_CDS_2025.
- ATP + L-Aspartate + Citrulline <=> PPi + AMP + 2 H+ + L-Argininosuccinate in the cytosol. L-Citrulline:L-aspartate ligase (AMP-forming) (EC 6.3.4.5), encoded by FNEB6-bin-3_CDS_1920.
- L-Argininosuccinate <=> L-Arginine + Fumarate in the cytosol. 2 Nomega L argininosuccinate arginine lyase fumarate forming (EC 4.3.2.1), encoded by FNEB6-bin-3_CDS_2710.